Benzoate degradation in [Roseburia] sp. CAG:380 (metagenomic species pangenome msp_0207)
Subsystem of Gut microbiome atlas model msp_0207, a genome-scale metabolic model of [Roseburia] sp. CAG:380 (metagenomic species pangenome msp_0207). It holds 11 reactions.
The model file names no subsystems; reactions are grouped by the subsystem or pathway that their identifiers have in BiGG, VMH, KEGG or MetaCyc, so a group may be only a fragment of its pathway.

- 4-Carboxy-4-hydroxy-2-oxoadipate => Pyruvate + Oxaloacetate in the cytosol. 4-Hydroxy-4-carboxymethyl-2-oxoglutarate pyruvate-lyase (EC 4.1.3.17), no gene assigned.
- 2 Pyruvate => Parapyruvate in the cytosol. 4-Hydroxy-4-methyl-2-oxoglutarate pyruvate-lyase (EC 4.1.3.17), no gene assigned.
- NADPH + O2 + H+ + 4-Hydroxybenzoate => H2O + NADP + Protocatechuate in the cytosol. 4-hydroxybenzoate,NADH:oxygen oxidoreductase (3-hydroxylating) (EC 1.14.13.2, 1.14.13.33), no gene assigned.
- O2 + Protocatechuate => 2 H+ + 3-Carboxy-cis,cis-muconate in the cytosol. Protocatechuate:oxygen 3,4-oxidoreductase (decyclizing) (EC 1.13.11.3), no gene assigned.
- 4-Carboxymuconolactone <=> H+ + 3-Carboxy-cis,cis-muconate in the cytosol. 2-Carboxy-2,5-dihydro-5-oxofuran-2-acetate lyase (decyclizing) (EC 5.5.1.2), no gene assigned.
- NADPH + H+ + Acetoacetyl-CoA => NADP + (S)-3-Hydroxybutyryl-CoA in the cytosol. (S)-3-Hydroxybutanoyl-CoA:NADP+ oxidoreductase (EC 1.1.1.157), no gene assigned.
- H2O + 2-Hydroxymuconic semialdehyde => Formate + H+ + Oxopent-4-enoate in the cytosol. 2-hydroxymuconic semi-aldehyde (EC 3.7.1.9), no gene assigned.
- H+ + 4-Carboxymuconolactone <=> CO2 + 3-oxoadipate-enol-lactone in the cytosol. 4-Carboxymuconolactone carboxy-lyase (EC 4.1.1.44), no gene assigned.
- H2O + 3-oxoadipate-enol-lactone => H+ + 3-Oxoadipate in the cytosol. 4-Carboxymethylbut-3-en-4-olide enol-lactonohydrolase (EC 3.1.1.24), no gene assigned.
- Succinyl-CoA + 3-Oxoadipate <=> Succinate + 3-Oxoadipyl-CoA in the cytosol. Succinyl-CoA:3-oxoadipate CoA-transferase (EC 2.8.3.6), no gene assigned.
- 4-Carboxy-4-hydroxy-2-oxoadipate <=> H2O + 4-Oxalomesaconate in the cytosol. 2-Hydroxy-4-oxobutane-1,2,4-tricarboxylate 2,3-hydro-lyase (EC 4.2.1.83), no gene assigned.